# Starch and sucrose metabolism - Helicobacter pylori BM012S
KEGG pathway hez00500
Organism: Helicobacter pylori BM012S (Prokaryotes > Bacteria > Campylobacterota > Helicobacter)
Derived from the reference map by orthology, which does not show that the pathway is active here.
Class: Metabolism > Carbohydrate metabolism

Reactions:
  D-Glucose 1-phosphate => UDP-glucose. UTP + D-Glucose 1-phosphate <=> Diphosphate + UDP-glucose (R00289, EC 2.7.7.9). Catalysed by UTP--glucose-1-phosphate uridylyltransferase: U064_0954.
  D-Glucose 1-phosphate <=> D-Glucose 6-phosphate (R08639, EC 5.4.2.2). Catalysed by phosphomannomutase / phosphoglucomutase: U064_0332.
  D-Glucose => D-Glucose 6-phosphate. ATP + D-Glucose <=> ADP + D-Glucose 6-phosphate (R00299, EC 2.7.1.2). Catalysed by glucokinase: U064_1424.
  D-Glucose 6-phosphate <=> D-Fructose 6-phosphate (R00771, EC 5.3.1.9). Catalysed by glucose-6-phosphate isomerase: U064_0186.
